Organism: Homo sapiens
Category: Metabolic

## Summary
A triglyceride (TG, triacylglycerol, TAG, or triacylglyceride) is an ester derived from glycerol and three fatty acids. Triglycerides are the main constituents of body fat in humans and other animals, as well as vegetable fat. They are also present in the blood to enable the bidirectional transference of adipose fat and blood glucose from the liver, and are a major component of human skin oils. (Wikipedia) De novo biosynthesis of triglycerides is also known as the phosphatidic acid pathway, and it is mainly associated with the liver and adipose tissue. All membrane-localized enzymes are coloured dark green in the image. First, dihydroxyacetone phosphate (or glycerone phosphate) from glycolysis is used by the cytosolic enzyme glycerol-3-phosphate dehydrogenase [NAD(+)] to synthesize sn-glycerol 3-phosphate. Second, the mitochondrial outer membrane enzyme glycerol-3-phosphate acyltransferase esterifies an acyl-group to the sn-1 position of sn-glycerol 3-phosphate to form 1-acyl-sn-glycerol 3-phosphate (lysophosphatidic acid or LPA). The next three steps are localized to the endoplasmic reticulum membrane. The enzyme 1-acyl-sn-glycerol-3-phosphate acyltransferase converts LPA into phosphatidic acid (1,2-diacyl-sn-glycerol 3-phosphate) by esterifying an acyl-group to the sn-2 position of the glycerol backbone. Next, magnesium-dependent phosphatidate phosphatase catalyzes the conversion of phosphatidic acid into diacylglycerol. Last, the enzyme diacylglycerol O-acyltransferase synthesizes triacylglycerol from diacylglycerol and a fatty acyl-CoA.

## Reactions and transport
1. NADH + Dihydroxyacetone phosphate + Hydrogen Ion => NAD + Glycerol 3-phosphate; enzyme: Glycerol-3-phosphate dehydrogenase [NAD(+)], cytoplasmic (GPD1)
2. Dihomo-gamma-Linolenoyl-CoA + Glycerol 3-phosphate => Coenzyme A + LPA(20:3(8Z,11Z,14Z)/0:0); enzyme: Glycerol-3-phosphate acyltransferase 1, mitochondrial (GPAM)
3. Docosanoyl-CoA + LPA(20:3(8Z,11Z,14Z)/0:0) => Coenzyme A + PA(20:3(8Z,11Z,14Z)/22:0); enzyme: 1-acyl-sn-glycerol-3-phosphate acyltransferase alpha (AGPAT1)
4. Water + PA(20:3(8Z,11Z,14Z)/22:0) => DG(20:3(8Z,11Z,14Z)/22:0/0:0) + Phosphate; enzyme: Phosphatidate phosphatase LPIN1 (LPIN1)
5. DG(20:3(8Z,11Z,14Z)/22:0/0:0) + Docosadienoyl-CoA => Coenzyme A + TG(20:3(8Z,11Z,14Z)/22:0/22:2(13Z,16Z)); enzyme: Diacylglycerol O-acyltransferase 1 (DGAT1)

## Linked pathways
Glycolysis via Dihydroxyacetone phosphate

## Proteins
Glycerol-3-phosphate acyltransferase 1, mitochondrial (GPAM, Q9HCL2); Glycerol-3-phosphate dehydrogenase [NAD(+)], cytoplasmic (GPD1, P21695); 1-acyl-sn-glycerol-3-phosphate acyltransferase alpha (AGPAT1, Q99943); Diacylglycerol O-acyltransferase 1 (DGAT1, O75907); Phosphatidate phosphatase LPIN1 (LPIN1, Q14693)

## Metabolites
Coenzyme A; DG(20:3(8Z,11Z,14Z)/22:0/0:0); Dihomo-gamma-Linolenoyl-CoA; Dihydroxyacetone phosphate; Docosadienoyl-CoA; Docosanoyl-CoA; Glycerol 3-phosphate; Hydrogen Ion; LPA(20:3(8Z,11Z,14Z)/0:0); NAD; NADH; PA(20:3(8Z,11Z,14Z)/22:0); Phosphate; TG(20:3(8Z,11Z,14Z)/22:0/22:2(13Z,16Z)); Water

## References
PMID 18238778, PMID 21873652, PMID 16214399, PMID 8944226, PMID 24549054, PMID 7772607, PMID 14702039, PMID 17974005

Pathway: De Novo Triacylglycerol Biosynthesis TG(20:3(8Z,11Z,14Z)/22:0/22:2(13Z,16Z)) (SMP0035170, PW036072)